One subsystem of Skeletal Muscle ['T1(81398)'] (ACabbia/tissueModels-distance), a genome-scale metabolic model of an organism or community that the file does not name: 7 reactions and 20 genes.
The model file names no subsystems; reactions are grouped by the subsystem or pathway that their identifiers have in BiGG, VMH, KEGG or MetaCyc, so a group may be only a fragment of its pathway.

reaction | equation | compartment | EC | gene rule | PMID
GalNAc transferase, Golgi apparatus | protein-linked serine or threonine residue (O-glycosylation site) + UDP-N-acetyl-D-galactosamine(2-) → 0.2 Tn antigen + proton + UDP(3-) | Golgi apparatus | - | HGNC:19873 or HGNC:19875 or HGNC:19877 or HGNC:21531 or HGNC:22946 or HGNC:23242 or HGNC:4123 or HGNC:4124 or HGNC:4125 or HGNC:4126 or HGNC:4127 or HGNC:4128 or HGNC:4129 or HGNC:4130 or HGNC:4131 | -
Core 3 beta-GlcNAc-transferase, Golgi apparatus | Tn antigen + UDP-N-acetyl-alpha-D-glucosamine(2-) → Core 3 + proton + UDP(3-) | Golgi apparatus | 2.4.1.147 | HGNC:24141 | -
Core 4 beta6-GalNAc-transferase, Golgi apparatus | Core 3 + UDP-N-acetyl-alpha-D-glucosamine(2-) → Core 4 + proton + UDP(3-) | Golgi apparatus | 2.4.1.148 | HGNC:4205 | -
Core 6 beta-GlcNAc-transferase A, Golgi apparatus | Tn antigen + UDP-N-acetyl-alpha-D-glucosamine(2-) → Core 6 + proton + UDP(3-) | Golgi apparatus | - | HGNC:4203 | -
N-acetylgalactosamine 4-beta-galactosyltransferase, Golgi apparatus | Core 6 + UDP-D-galactose(2-) → F1alpha + proton + UDP(3-) | Golgi apparatus | - | - | -
N-acetylgalactosamine 3-beta-galactosyltransferase, Golgi apparatus | Tn antigen + UDP-D-galactose(2-) → T antigen (core 1) + proton + UDP(3-) | Golgi apparatus | 2.4.1.122 | HGNC:24337 | -
Core 2 acetylglucosaminyltransferase, Golgi apparatus | T antigen (core 1) + UDP-N-acetyl-alpha-D-glucosamine(2-) → Core 2 + proton + UDP(3-) | Golgi apparatus | 2.4.1.102 | HGNC:17973 or HGNC:4203 or HGNC:4205 | -

Genes: HGNC:17973, HGNC:4203, HGNC:4205, HGNC:24141, HGNC:19873, HGNC:19875, HGNC:19877, HGNC:21531, HGNC:22946, HGNC:23242, HGNC:4123, HGNC:4124, HGNC:4125, HGNC:4126, HGNC:4127, HGNC:4128, HGNC:4129, HGNC:4130, HGNC:4131, HGNC:24337

Subsystem: O-Glycan biosynthesis